# Folate transport and metabolism - Klebsiella sp. LTGPAF-6F
KEGG pathway kll04981
Organism: Klebsiella sp. LTGPAF-6F (Prokaryotes > Bacteria > Enterobacteria > Klebsiella)
Genes are placed on KEGG's reference pathway by orthology. The organism may not use every step.
Class: Organismal Systems > Digestive system

[Genes]
- BJF97_24710: 5-formyltetrahydrofolate cyclo-ligase [K01934; EC 6.3.3.2]
- folA (BJF97_04960): dihydrofolate reductase [K00287; EC 1.5.1.3]
- BJF97_21620: serine hydroxymethyltransferase [K00600; EC 2.1.2.1]
- BJF97_23880: thymidylate synthase [K00560; EC 2.1.1.45]
- BJF97_06555: homocysteine S-methyltransferase [K00547; EC 2.1.1.10]
- BJF97_01455: methionine synthase [K00548; EC 2.1.1.13]
